One subsystem of Path2Models BMID000000141019, a genome-scale metabolic model of Segniliparus rotundus (strain ATCC BAA-972 / CDC 1076 / CIP 108378 / DSM 44985 / JCM 13578): 20 reactions and 26 genes.
The model assigns no subsystems; reactions are grouped by the KEGG pathway of their KEGG reaction, so a group may be only a fragment of its pathway. Arrows are two-way because the pipeline did not curate directions.

1. Acetyl-CoA:acetyl-CoA C-acetyltransferase, EC 2.3.1.16, 2.3.1.9
   CoA + acetoacetyl-CoA(4-) <-> 2 acetyl-CoA(4-)  (intracellular)
   Genes: Srot_0579 or Srot_2160 or Srot_2537

2. 1-Deoxy-D-xylulose-5-phosphate pyruvate-lyase (carboxylating), EC 2.2.1.7
   H(+) + pyruvate + D-glyceraldehyde 3-phosphate <-> CO(2) + 1-deoxy-D-xylulose 5-phosphate(2-)  (intracellular)
   Genes: Srot_0974 or MetaCyc_GHEU_998_MONOMER

3. 1-Deoxy-D-xylulose-5-phosphate isomeroreductase, EC 1.1.1.267
   H(+) + NADPH + 1-deoxy-D-xylulose 5-phosphate(2-) <-> 2-C-methyl-D-erythritol 4-phosphate(2-) + NADP(+)  (intracellular)
   Genes: Srot_2287 or MetaCyc_GHEU_2328_MONOMER

4. CTP: 2-C-Methyl-D-erythritol 4-phosphate cytidylyltransferase, EC 2.7.7.60
   H(+) + diphosphate(3-) + 4-CDP-2-C-methyl-D-erythritol(2-) <-> H(+) + 2-C-methyl-D-erythritol 4-phosphate(2-) + CTP(3-)  (intracellular)
   Genes: Srot_0446 or MetaCyc_GHEU_457_MONOMER

5. dimethyallyl diphosphate:NADP+ oxidoreductase, EC 1.17.1.2
   Dimethylallyl diphosphate + H2O + NADP(+) <-> H(+) + NADPH + 1-hydroxy-2-methyl-2-(E)-butenyl 4-diphosphate  (intracellular)
   Genes: Srot_1090 or MetaCyc_GHEU_1114_MONOMER

6. (E)-4-hydroxy-3-methylbut-2-en-1-yl-diphosphate:oxidized ferredoxin oxidoreductase (hydrating), EC 1.17.7.1
   H(+) + 2-C-methyl-D-erythritol 2,4-cyclic diphosphate(2-) + 2 reduced ferredoxin <-> 2 oxidized ferredoxin + H2O + 1-hydroxy-2-methyl-2-(E)-butenyl 4-diphosphate  (intracellular)
   Genes: Srot_2285 or MetaCyc_GHEU_2326_MONOMER

7. R08210, EC 1.17.1.2
   Dimethylallyl diphosphate + H2O + NAD(+) <-> H(+) + NADH(2-) + 1-hydroxy-2-methyl-2-(E)-butenyl 4-diphosphate  (intracellular)
   Genes: Srot_1090

8. isopentenyl-diphosphate:NAD(P)+ oxidoreductase, EC 1.17.1.2
   H2O + NADP(+) + Isopentenyl diphosphate <-> H(+) + NADPH + 1-hydroxy-2-methyl-2-(E)-butenyl 4-diphosphate  (intracellular)
   Genes: Srot_1090 or MetaCyc_GHEU_1114_MONOMER

9. isopentenyl-diphosphate:NAD+ oxidoreductase, EC 1.17.1.2
   H2O + NAD(+) + Isopentenyl diphosphate <-> H(+) + NADH(2-) + 1-hydroxy-2-methyl-2-(E)-butenyl 4-diphosphate  (intracellular)
   Genes: Srot_1090

10. geranylgeranyl reductase, EC 1.3.1.83
   H(+) + Geranylgeranyl diphosphate + 3 NADPH <-> 3 NADP(+) + Phytyl diphosphate  (intracellular)
   Genes: MetaCyc_GHEU_963_MONOMER

11. 2-trans,6-trans-farnesol:NADP+ 1-oxidoreductase, EC 1.1.1.216
   H(+) + (2E,6E)-farnesal + NADPH <-> (2E,6E)-farnesol + NADP(+)  (intracellular)

12. ATP:4-(Cytidine 5'-diphospho)-2-C-methyl-D-erythritol 2-phosphotransferase, EC 2.7.1.148
   H(+) + 4-CDP-2-C-methyl-D-erythritol 2-phosphate + ADP <-> 4-CDP-2-C-methyl-D-erythritol(2-) + ATP  (intracellular)
   Genes: Srot_0820 or MetaCyc_GHEU_841_MONOMER

13. 2-Phospho-4-(cytidine 5'-diphospho)-2-C-methyl-D-erythritol CMP-lyase (cyclizing), EC 4.6.1.12
   4-CDP-2-C-methyl-D-erythritol 2-phosphate <-> 2-C-methyl-D-erythritol 2,4-cyclic diphosphate(2-) + CMP  (intracellular)
   Genes: Srot_0446 or MetaCyc_GHEU_457_MONOMER

14. Isopentenyl-diphosphate delta3-delta2-isomerase, EC 5.3.3.2
   Dimethylallyl diphosphate <-> Isopentenyl diphosphate  (intracellular)
   Genes: Srot_0532 or MetaCyc_GHEU_544_MONOMER

15. GPPSYN-RXN, EC 2.5.1.1, 2.5.1.10, 2.5.1.29
   Dimethylallyl diphosphate + Isopentenyl diphosphate <-> Geranyl diphosphate + diphosphate(3-)  (intracellular)
   Genes: Srot_0530 or Srot_1073

16. Z-farnesyl diphosphate synthase, EC 2.5.1.68
   3 H(+) + Geranyl diphosphate + Isopentenyl diphosphate <-> diphosphate(3-) + (2Z,6E)-Farnesyl diphosphate  (intracellular)
   Genes: Srot_1973 or MetaCyc_GHEU_2009_MONOMER

17. Geranyl-diphosphate:isopentenyl-diphosphate geranyltrans-transferase, EC 2.5.1.1, 2.5.1.10, 2.5.1.29
   Geranyl diphosphate + Isopentenyl diphosphate <-> diphosphate(3-) + Farnesyl diphosphate  (intracellular)
   Genes: Srot_0530 or Srot_1073

18. (2E,6E)-farnesyl-diphosphate:isopentenyl-diphosphate cistransferase (adding 8 isopentenyl units), EC 2.5.1.31
   Farnesyl diphosphate + 8 Isopentenyl diphosphate <-> 8 diphosphate(3-) + Undecaprenyl diphosphate  (intracellular)
   Genes: Srot_1821 or MetaCyc_GHEU_1856_MONOMER

19. trans,trans-Farnesyl-diphosphate:isopentenyl-diphosphate farnesyltranstransferase, EC 2.5.1.29
   Farnesyl diphosphate + Isopentenyl diphosphate <-> diphosphate(3-) + Geranylgeranyl diphosphate  (intracellular)
   Genes: Srot_0530 or Srot_1073

20. (2E,6E)-farnesyl-diphosphate:isopentenyl-diphosphate farnesyltranstransferase (adding 4 isopentenyl units), EC 2.5.1.30
   Farnesyl diphosphate + 4 Isopentenyl diphosphate <-> 4 diphosphate(3-) + all-trans-Heptaprenyl diphosphate  (intracellular)
   Genes: Srot_2773 or MetaCyc_GHEU_2821_MONOMER

Subsystem: Terpenoid backbone biosynthesis